Arabidopsis (sysbiolux/ISB705MetabolicNetworkModeling): Transport
Organism: Arabidopsis thaliana
119 reactions and 20 genes.
The model file names no subsystems; reactions are grouped by the subsystem or pathway that their identifiers have in BiGG, VMH, KEGG or MetaCyc, so a group may be only a fragment of its pathway.

reaction | equation | compartment | EC | gene rule | PMID
Bc1 | alpha-D-Glucose_c [cytosol] -> Glucose_biomass [biomass] | several | - | - | -
Bc2 | Sucrose_c [cytosol] -> Sucrose_biomass [biomass] | several | - | - | -
Bc3 | Cellulose_c [cytosol] -> Cellulose_biomass [biomass] | several | - | - | -
Bc4 | Starch_p [plastid] -> Starch_biomass [biomass] | several | - | - | -
Bc5 | D-Xylose_c [cytosol] -> D-Xylose_biomass [biomass] | several | - | - | -
Bc6 | L-Glutamyl-tRNA(Glu)_c [cytosol] -> L-Glutamate_biomass [biomass] + tRNA(Glu)_c [cytosol] | several | - | - | -
Bc7 | L-Alanyl-tRNA_c [cytosol] -> L-Alanine_biomass [biomass] + tRNA(Ala)_c [cytosol] | several | - | - | -
Bc8 | L-Aspartyl-tRNA(Asn)_c [cytosol] -> L-Aspartate_biomass [biomass] + tRNA(Asn)_c [cytosol] | several | - | - | -
Bc9 | Glycyl-tRNA(Gly)_c [cytosol] -> Glycine_biomass [biomass] + tRNA(Gly)_c [cytosol] | several | - | - | -
Bc10 | L-Seryl-tRNA(Ser)_c [cytosol] -> L-Serine_biomass [biomass] + tRNA(Ser)_c [cytosol] | several | - | - | -
Bc11 | L-Threonyl-tRNA(Thr)_c [cytosol] -> L-Threonine_biomass [biomass] + tRNA(Thr)_c [cytosol] | several | - | - | -
Bc12 | L-Methionyl-tRNA(Met)_c [cytosol] -> L-Methionine_biomass [biomass] + tRNA(Met)_c [cytosol] | several | - | - | -
Bc13 | L-Cysteinyl-tRNA(Cys)_c [cytosol] -> L-Cysteine_biomass [biomass] + tRNA(Cys)_c [cytosol] | several | - | - | -
Bc14 | L-Valyl-tRNA(Val)_c [cytosol] -> L-Valine_biomass [biomass] + tRNA(Val)_c [cytosol] | several | - | - | -
Bc15 | L-Leucyl-tRNA(Leu)_c [cytosol] -> L-Leucine_biomass [biomass] + tRNA(Leu)_c [cytosol] | several | - | - | -
Bc16 | L-Isoleucyl-tRNA(Ile)_c [cytosol] -> L-Isoleucine_biomass [biomass] + tRNA(Ile)_c [cytosol] | several | - | - | -
Bc17 | Glutaminyl-tRNA(Gln)_c [cytosol] -> L-Glutamine_biomass [biomass] + tRNA(Gln)_c [cytosol] | several | - | - | -
Bc18 | L-Arginyl-tRNA(Arg)_c [cytosol] -> L-Arginine_biomass [biomass] + tRNA(Arg)_c [cytosol] | several | - | - | -
Bc19 | L-Prolyl-tRNA(Pro)_c [cytosol] -> L-Proline_biomass [biomass] + tRNA(Pro)_c [cytosol] | several | - | - | -
Bc20 | L-Lysyl-tRNA(Lys)_c [cytosol] -> L-Lysine_biomass [biomass] + tRNA(Lys)_c [cytosol] | several | - | - | -
Bc21 | L-Histidyl-tRNA(His)_c [cytosol] -> L-Histidine_biomass [biomass] + tRNA(His)_c [cytosol] | several | - | - | -
Bc22 | L-Phenylalanyl-tRNA(Phe)_c [cytosol] -> L-Phenylalanine_biomass [biomass] + tRNA(Phe)_c [cytosol] | several | - | - | -
Bc23 | L-Tyrosyl-tRNA(Tyr)_c [cytosol] -> L-Tyrosine_biomass [biomass] + tRNA(Tyr)_c [cytosol] | several | - | - | -
Bc24 | L-Tryptophanyl-tRNA(Trp)_c [cytosol] -> L-Tryptophan_biomass [biomass] + tRNA(Trp)_c [cytosol] | several | - | - | -
Bc25 | L-Asparaginyl-tRNA(Asn)_c [cytosol] -> L-Asparagine_biomass [biomass] + tRNA(Asn)_c [cytosol] | several | - | - | -
Bc26 | 4-Coumaryl alcohol_c [cytosol] -> 4-Coumaryl alcohol_biomass [biomass] | several | - | - | -
Bc27 | Coniferyl alcohol_c [cytosol] -> Coniferyl alcohol_biomass [biomass] | several | - | - | -
Bc28 | Sinapyl alcohol_c [cytosol] -> Sinapyl alcohol_biomass [biomass] | several | - | - | -
Bc29 | beta-D-Fructose_c [cytosol] -> beta-D-Fructose_biomass [biomass] | several | - | - | -
Bc31 | dATP_c [cytosol] -> Pyrophosphate_c [cytosol] + dATP_biomass [biomass] | several | - | - | -
TCM3 | Pyrophosphate_c [cytosol] <-> Pyrophosphate_m [mitochondrion] | several | - | PHT1;8 [AT1G20860] | -
TCP26 | Pyrophosphate_c [cytosol] <-> Pyrophosphate_p [plastid] | several | - | PHT1;8 [AT1G20860] | -
TCX10 | Pyrophosphate_c [cytosol] <-> Pyrophosphate_x [peroxisome] | several | - | PHT1;8 [AT1G20860] | -
Bc32 | dGTP_c [cytosol] -> Pyrophosphate_c [cytosol] + dGTP_biomass [biomass] | several | - | - | -
Bc33 | dCTP_c [cytosol] -> Pyrophosphate_c [cytosol] + dCTP_biomass [biomass] | several | - | - | -
Bc34 | dTTP_c [cytosol] -> Pyrophosphate_c [cytosol] + dTTP_biomass [biomass] | several | - | - | -
Bc35 | ATP_c [cytosol] -> ATP_biomass [biomass] + Pyrophosphate_c [cytosol] | several | - | - | -
Bc36 | GTP_c [cytosol] -> GTP_biomass [biomass] + Pyrophosphate_c [cytosol] | several | - | - | -
Bc37 | CTP_c [cytosol] -> CTP_biomass [biomass] + Pyrophosphate_c [cytosol] | several | - | - | -
Bc38 | UTP_c [cytosol] -> Pyrophosphate_c [cytosol] + UTP_biomass [biomass] | several | - | - | -
Ex14 | beta-D-Fructose_c [cytosol] <-> beta-D-Fructose_ext [external] | several | - | - | -
TCM1 | Pyruvate_c [cytosol] <-> Pyruvate_m [mitochondrion] | several | - | - | -
TCM2 | (S)-Malate_c [cytosol] <-> (S)-Malate_m [mitochondrion] | several | - | DiT1 [AT5G12860] | -
TCM4 | Citrate_c [cytosol] <-> Citrate_m [mitochondrion] | several | - | AT1G02260 | -
TCM5 | L-Aspartate_c [cytosol] <-> L-Aspartate_m [mitochondrion] | several | - | - | -
TCM6 | L-Glutamate_c [cytosol] <-> L-Glutamate_m [mitochondrion] | several | - | PHT4;3 [AT3G46980] | -
TCM7 | Oxaloacetate_c [cytosol] <-> Oxaloacetate_m [mitochondrion] | several | - | - | -
TCM8 | 2-Oxoglutarate_c [cytosol] <-> 2-Oxoglutarate_m [mitochondrion] | several | - | DiT1 [AT5G12860] | -
TCM9 | Glycine_c [cytosol] <-> Glycine_m [mitochondrion] | several | - | - | -
TCM10 | L-Serine_m [mitochondrion] <-> L-Serine_c [cytosol] | several | - | - | -
TCX2 | L-Serine_c [cytosol] <-> L-Serine_x [peroxisome] | several | - | - | -
TCM11 | ATP_c [cytosol] <-> ATP_m [mitochondrion] | several | - | - | -
TCM12 | ADP_c [cytosol] <-> ADP_m [mitochondrion] | several | - | - | -
TCM13 | AMP_c [cytosol] <-> AMP_m [mitochondrion] | several | - | - | -
TCM16 | CoA_c [cytosol] <-> CoA_m [mitochondrion] | several | - | - | -
TCM17 | CO2_c [cytosol] <-> CO2_m [mitochondrion] | several | - | - | -
TCM18 | Acetate_c [cytosol] <-> Acetate_m [mitochondrion] | several | - | - | -
TCM19 | Orthophosphate_c [cytosol] <-> Orthophosphate_m [mitochondrion] | several | - | DiT1 [AT5G12860] | -
TCM20 | H2O_c [cytosol] <-> H2O_m [mitochondrion] | several | - | - | -
TCM21 | H+_c [cytosol] <-> H+_m [mitochondrion] | several | - | - | -
TCM22 | L-Glutamine_c [cytosol] -> L-Glutamine_m [mitochondrion] | several | - | - | - Closed in the default model.
TCM26 | Thiamin diphosphate_c [cytosol] <-> Thiamin diphosphate_m [mitochondrion] | several | - | - | -
TCM27 | Oxygen_c [cytosol] <-> Oxygen_m [mitochondrion] | several | - | - | -
ammonium transporter, ATAMT1;2 | NH3_c [cytosol] <-> NH3_m [mitochondrion] | several | - | AMT1;2 [AT1G64780] | -
TCM29 | Succinate_c [cytosol] <-> Succinate_m [mitochondrion] | several | - | - | -
TCM31 | L-Ornithine_c [cytosol] <-> L-Ornithine_m [mitochondrion] | several | - | - | -
TCM32 | L-Citrulline_c [cytosol] <-> L-Citrulline_m [mitochondrion] | several | - | - | -
TCP1 | alpha-D-Glucose_c [cytosol] <-> alpha-D-Glucose_p [plastid] | several | - | - | -
TCP2 | CO2_c [cytosol] <-> CO2_p [plastid] | several | - | - | -
TCP3 | Pyruvate_c [cytosol] <-> Pyruvate_p [plastid] | several | - | - | -
CUE1 | Phosphoenolpyruvate_c [cytosol] <-> Phosphoenolpyruvate_p [plastid] | several | - | CUE1 [AT5G33320] | -
PPT2; triose phosphate/phosphate translocator, putative | 2-Phospho-D-glycerate_c [cytosol] <-> 2-Phospho-D-glycerate_p [plastid] | several | - | PPT2 [AT3G01550] | -
CUE1 (CAB UNDEREXPRESSED 1); antiporter/ triose-phosphate transporter; GPT2 (glucose-6-phosphate/phosphate translocator 2);PPT1 | alpha-D-Glucose 6-phosphate_c [cytosol] <-> alpha-D-Glucose 6-phosphate_p [plastid] | several | - | GPT2 [AT1G61800] or AT5G17630 or CUE1 [AT5G33320] or GPT1 [AT5G54800] | -
TCP7 | (2R)-2-Hydroxy-3-(phosphonooxy)-propanal_c [cytosol] <-> (2R)-2-Hydroxy-3-(phosphonooxy)-propanal_p [plastid] | several | - | APE2 [AT5G46110] | -
TCP8 | Glycerone phosphate_c [cytosol] <-> Glycerone phosphate_p [plastid] | several | - | CUE1 [AT5G33320] | -
TPT; APE2 (ACCLIMATION OF PHOTOSYNTHESIS TO ENVIRONMENT) | 3-Phospho-D-glycerate_c [cytosol] <-> 3-Phospho-D-glycerate_p [plastid] | several | - | APE2 [AT5G46110] | -
TCP10 | Orthophosphate_c [cytosol] <-> Orthophosphate_p [plastid] | several | - | PHT1;8 [AT1G20860] | -
DICARBOXYLATE TRANSPORTER 1, DIT1, T24H18.30, T24H18_30 | (S)-Malate_c [cytosol] <-> (S)-Malate_p [plastid] | several | - | DiT1 [AT5G12860] | -
TCP12 | Oxaloacetate_c [cytosol] <-> Oxaloacetate_p [plastid] | several | - | - | -
TCP13 | Sulfate_c [cytosol] <-> Sulfate_p [plastid] | several | - | - | -
See genes/transporters worksheet | NH3_c [cytosol] <-> NH3_p [plastid] | several | - | AMT1;5 [AT3G24290] | -
TCP15 | Nitrite_c [cytosol] <-> Nitrite_p [plastid] | several | - | - | -
maltose transmembrane transporter activity, starch catabolic process, chloroplast inner membrane | Maltose_p [plastid] <-> Maltose_c [cytosol] | several | - | RCP1 [AT5G17520] | -
TCP17 | Glycolate_c [cytosol] <-> Glycolate_p [plastid] | several | - | - | -
DICARBOXYLATE TRANSPORT | 2-Oxoglutarate_c [cytosol] <-> 2-Oxoglutarate_p [plastid] | several | - | DIT2.1 [AT5G64290] | -
TCP19 | H2O_c [cytosol] <-> H2O_p [plastid] | several | - | - | -
TCP20 | ATP_c [cytosol] <-> ATP_p [plastid] | several | - | - | -
TCP21 | ADP_c [cytosol] <-> ADP_p [plastid] | several | - | - | -
TCP22 | H+_c [cytosol] <-> H+_p [plastid] | several | - | - | -
TCP23 | L-Glutamate_c [cytosol] <-> L-Glutamate_p [plastid] | several | - | PHT4;3 [AT3G46980] | -
TCP25 | Oxygen_c [cytosol] <-> Oxygen_p [plastid] | several | - | - | -
TCP27 | L-Glutamine_c [cytosol] -> L-Glutamine_p [plastid] | several | - | - | - Closed in the default model.
TCP29 | L-Ornithine_c [cytosol] <-> L-Ornithine_p [plastid] | several | - | - | -
TCP30 | L-Citrulline_c [cytosol] <-> L-Citrulline_p [plastid] | several | - | - | -
TCP31 | Hexadecanoic acid_p [plastid] -> Hexadecanoic acid_acc [accumulation] | several | - | - | -
Bc30 | Hexadecanoic acid_acc [accumulation] -> Hexadecanoic acid_biomass [biomass] | several | - | - | -
CARNITINE TRANSPORTER (see genes|transporters worksheet) | Hexadecanoic acid_acc [accumulation] <-> Hexadecanoic acid_x [peroxisome] | several | - | ACBP4 [AT3G05420] | -
TCV1 | Sulfate_c [cytosol] <-> Sulfate_v [vacuole] | several | - | - | -
TCV2 | (S)-Malate_c [cytosol] <-> (S)-Malate_v [vacuole] | several | - | TDT [AT5G47560] | -
TCV3 | Nitrate_c [cytosol] <-> Nitrate_v [vacuole] | several | - | NRT2.7 [AT5G14570] | -
TCV4 | Sucrose_c [cytosol] <-> Sucrose_v [vacuole] | several | - | SUT4 [AT1G09960] | -
TCV5 | Citrate_c [cytosol] <-> Citrate_v [vacuole] | several | - | - | -
TCX1 | Glycine_c [cytosol] <-> Glycine_x [peroxisome] | several | - | - | -
TCX3 | Glycolate_c [cytosol] <-> Glycolate_x [peroxisome] | several | - | - | -
TCX4 | 2-Oxoglutarate_c [cytosol] <-> 2-Oxoglutarate_x [peroxisome] | several | - | - | -
TCX5 | L-Glutamate_c [cytosol] <-> L-Glutamate_x [peroxisome] | several | - | - | -
TCX6 | (S)-Malate_c [cytosol] <-> (S)-Malate_x [peroxisome] | several | - | ALMT9 [AT3G18440] | -
PEROXISOMAL ABC TRANSPORTER 1 | ATP_c [cytosol] <-> ATP_x [peroxisome] | several | - | ABCD1 [AT4G39850] | -
TCX9 | AMP_c [cytosol] <-> AMP_x [peroxisome] | several | - | - | -
TCX11 | H2O_c [cytosol] <-> H2O_x [peroxisome] | several | - | - | -
TCX12 | Oxygen_c [cytosol] <-> Oxygen_x [peroxisome] | several | - | - | -
TCX13 | D-Glycerate_x [peroxisome] <-> D-Glycerate_c [cytosol] | several | - | - | -
TCP24 | D-Glycerate_c [cytosol] <-> D-Glycerate_p [plastid] | several | - | - | -
TCX14 | Citrate_c [cytosol] <-> Citrate_x [peroxisome] | several | - | AT1G02260 | -
TCX15 | Succinate_c [cytosol] <-> Succinate_x [peroxisome] | several | - | - | -
TCX16 | Isocitrate_c [cytosol] <-> Isocitrate_x [peroxisome] | several | - | - | -
TCX17 | Oxaloacetate_c [cytosol] <-> Oxaloacetate_x [peroxisome] | several | - | - | -
TCX18 | H+_c [cytosol] <-> H+_x [peroxisome] | several | - | - | -
TCX19 | CoA_c [cytosol] <-> CoA_x [peroxisome] | several | - | - | -